A KEGG organism pathway
Organism: Aeromonas hydrophila J-1 (Prokaryotes > Bacteria > other Gammaproteobacteria > Aeromonas)
Projected from a reference pathway through KEGG orthologs, so not all of it need apply to this organism.

## Reaction sequence 1 (genes listed for only part of it)
1. L-Tyrosine => (2S)-3-(4-Hydroxyphenyl)-2-isocyanopropanoate. L-Tyrosine + D-Ribulose 5-phosphate <=> (2S)-3-(4-Hydroxyphenyl)-2-isocyanopropanoate + Hydroxyacetone + Formaldehyde + Orthophosphate + H2O (R12150, EC 4.1.99.24). Catalysed by L-tyrosine isonitrile synthase: V469_05055.
2. (2S)-3-(4-Hydroxyphenyl)-2-isocyanopropanoate => (2E)-3-(4-Hydroxyphenyl)-2-isocyanoprop-2-enoate. (2S)-3-(4-Hydroxyphenyl)-2-isocyanopropanoate + 2-Oxoglutarate + Oxygen <=> (2E)-3-(4-Hydroxyphenyl)-2-isocyanoprop-2-enoate + Succinate + CO2 + H2O (R12081, EC 1.14.20.9). Catalysed by L-tyrosine isonitrile desaturase/decarboxylase: V469_05060.
3. (2E)-3-(4-Hydroxyphenyl)-2-isocyanoprop-2-enoate => Paerucumarin. Reaction R12884. No gene is listed for this step.

The pathway described above: Biosynthesis of various other secondary metabolites - Aeromonas hydrophila J-1
KEGG pathway ahj00997
Class: Metabolism > Biosynthesis of other secondary metabolites
